G62_gf (liaochen1988/Deep_learning_metabolomics_Sergei): Glycerophospholipid metabolism
Organism: an organism or community that the file does not name
56 reactions and 4 genes.
The model file names no subsystems; reactions are grouped by the subsystem or pathway that their identifiers have in BiGG, VMH, KEGG or MetaCyc, so a group may be only a fragment of its pathway.

reaction | equation | compartment | EC | gene rule | PMID
2AGPEAT140: 2-acyl-glycerophospho-ethanolamine acyltransferase (n-C14:0) | 2-Acyl-sn-glycero-3-phosphoethanolamine (n-C14:0) + ATP + Tetradecanoate (n-C14:0) => AMP + Phosphatidylethanolamine (ditetradecanoyl, n-C14:0) + Diphosphate | cytosol | - | FOGANPOJ_00858 | -
2AGPEAT160: 2-acyl-glycerophospho-ethanolamine acyltransferase (n-C16:0) | 2-Acyl-sn-glycero-3-phosphoethanolamine (n-C16:0) + ATP + Hexadecanoate (n-C16:0) => AMP + Phosphatidylethanolamine (dihexadecanoyl, n-C16:0) + Diphosphate | cytosol | 2.3.1.40 | FOGANPOJ_00858 | -
2AGPEAT180: 2-acyl-glycerophospho-ethanolamine acyltransferase (n-C18:0) | 2-Acyl-sn-glycero-3-phosphoethanolamine (n-C18:0) + ATP + Octadecanoate (n-C18:0) => AMP + Phosphatidylethanolamine (dioctadecanoyl, n-C18:0) + Diphosphate | cytosol | 2.3.1.40 | FOGANPOJ_00858 | -
2AGPEAT181: 2-acyl-glycerophospho-ethanolamine acyltransferase (n-C18:1) | 2-Acyl-sn-glycero-3-phosphoethanolamine (n-C18:1) + ATP + Octadecenoate (n-C18:1) => AMP + Phosphatidylethanolamine (dioctadec-11-enoyl, n-C18:1) + Diphosphate | cytosol | - | FOGANPOJ_00858 | -
2AGPGAT140: 2-acyl-glycerophospho-glycerol acyltransferase (n-C14:0) | 2-Acyl-sn-glycero-3-phosphoglycerol (n-C14:0) + ATP + Tetradecanoate (n-C14:0) => AMP + Phosphatidylglycerol (ditetradecanoyl, n-C14:0) + Diphosphate | cytosol | - | FOGANPOJ_00858 | -
2AGPGAT160: 2-acyl-glycerophospho-glycerol acyltransferase (n-C16:0) | 2-Acyl-sn-glycero-3-phosphoglycerol (n-C16:0) + ATP + Hexadecanoate (n-C16:0) => AMP + Phosphatidylglycerol (dihexadecanoyl, n-C16:0) + Diphosphate | cytosol | - | FOGANPOJ_00858 | -
CLPNS160: Cardiolipin synthase (n-C16:0) | 2 Phosphatidylglycerol (dihexadecanoyl, n-C16:0) <=> Cardiolipin (tetrahexadecanoyl, n-C16:0) + Glycerol | cytosol | - | - | -
CLS | CDP-1,2-dihexadecanoylglycerol + Phosphatidylglycerol (dihexadecanoyl, n-C16:0) <=> Cardiolipin (tetrahexadecanoyl, n-C16:0) + CMP + H+ | cytosol | - | - | -
2AGPGAT180: 2-acyl-glycerophospho-glycerol acyltransferase (n-C18:0) | 2-Acyl-sn-glycero-3-phosphoglycerol (n-C18:0) + ATP + Octadecanoate (n-C18:0) => AMP + Phosphatidylglycerol (dioctadecanoyl, n-C18:0) + Diphosphate | cytosol | - | FOGANPOJ_00858 | -
2AGPGAT181: 2-acyl-glycerophospho-glycerol acyltransferase (n-C18:1) | 2-Acyl-sn-glycero-3-phosphoglycerol (n-C18:1) + ATP + Octadecenoate (n-C18:1) => AMP + Phosphatidylglycerol (dioctadec-11-enoyl, n-C18:1) + Diphosphate | cytosol | - | FOGANPOJ_00858 | -
ACPPAT141: Acyl-(acyl carrier protein):phosphate acyltransferase (C14:1) | H+ + Phosphate + Cis-tetradec-7-enoyl-[acyl-carrier protein] (n-C14:1) => Acyl carrier protein + Tetradecanoyl-phosphate (n-C14:1) | cytosol | - | - | -
APH141: Acylphosphatase (C14:1) | H2O + Tetradecanoyl-phosphate (n-C14:1) => 2 H+ + Phosphate + Tetradecenoate (n-C14:1) | cytosol | - | FOGANPOJ_00296 | -
2AGPEAT141: 2-acyl-glycerophospho-ethanolamine acyltransferase (n-C14:1) | 2-Acyl-sn-glycero-3-phosphoethanolamine (n-C14:1) + ATP + Tetradecenoate (n-C14:1) => AMP + Phosphatidylethanolamine (ditetradec-7-enoyl, n-C14:1) + Diphosphate | cytosol | - | FOGANPOJ_00858 | -
2AGPGAT141: 2-acyl-glycerophospho-glycerol acyltransferase (n-C14:1) | 2-Acyl-sn-glycero-3-phosphoglycerol (n-C14:1) + ATP + Tetradecenoate (n-C14:1) => AMP + Phosphatidylglycerol (ditetradec-7-enoyl, n-C14:1) + Diphosphate | cytosol | - | FOGANPOJ_00858 | -
ACPPAT161: Acyl-(acyl carrier protein):phosphate acyltransferase (C16:1) | H+ + Cis-hexadec-9-enoyl-[acyl-carrier protein] (n-C16:1) + Phosphate => Acyl carrier protein + Hexadecanoyl-phosphate (n-C16:1) | cytosol | - | - | -
APH161: Acylphosphatase (C16:1) | H2O + Hexadecanoyl-phosphate (n-C16:1) => 2 H+ + Hexadecenoate (n-C16:1) + Phosphate | cytosol | - | FOGANPOJ_00296 | -
2AGPEAT161: 2-acyl-glycerophospho-ethanolamine acyltransferase (n-C16:1) | 2-Acyl-sn-glycero-3-phosphoethanolamine (n-C16:1) + ATP + Hexadecenoate (n-C16:1) => AMP + Phosphatidylethanolamine (dihexadec-9enoyl, n-C16:1) + Diphosphate | cytosol | - | FOGANPOJ_00858 | -
2AGPGAT161: 2-acyl-glycerophospho-glycerol acyltransferase (n-C16:1) | 2-Acyl-sn-glycero-3-phosphoglycerol (n-C16:1) + ATP + Hexadecenoate (n-C16:1) => AMP + Phosphatidylglycerol (dihexadec-9-enoyl, n-C16:1) + Diphosphate | cytosol | - | FOGANPOJ_00858 | -
ALR4x: Aldose reductase (acetol) | Acetol cytosol + H+ + Nicotinamide adenine dinucleotide - reduced => (R)-Propane-1,2-diol + Nicotinamide adenine dinucleotide | cytosol | - | - | -
LPLIPAL2G120: Lysophospholipase L2 (2-acylglycerophosphoglycerol, n-C12:0) | 2-Acyl-sn-glycero-3-phosphoglycerol (n-C12:0) + H2O => Dodecanoate (n-C12:0) + Glycerophosphoglycerol + H+ | cytosol | - | FOGANPOJ_00104 | -
2AGPEAT120: 2-acyl-glycerophospho-ethanolamine acyltransferase (n-C12:0) | 2-Acyl-sn-glycero-3-phosphoethanolamine (n-C12:0) + ATP + Dodecanoate (n-C12:0) => AMP + Phosphatidylethanolamine (didodecanoyl, n-C12:0) + Diphosphate | cytosol | - | FOGANPOJ_00858 | -
2AGPGAT120: 2-acyl-glycerophospho-glycerol acyltransferase (n-C12:0) | 2-Acyl-sn-glycero-3-phosphoglycerol (n-C12:0) + ATP + Dodecanoate (n-C12:0) => AMP + Phosphatidylglycerol (didodecanoyl, n-C12:0) + Diphosphate | cytosol | - | FOGANPOJ_00858 | -
GPDDA4: Glycerophosphodiester phosphodiesterase (Glycerophosphoglycerol) | Glycerophosphoglycerol + H2O => Glycerol 3-phosphate + Glycerol + H+ | cytosol | 3.1.4.46 | - | -
G3PAT120: Glycerol-3-phosphate acyltransferase (C12:0) | Dodecanoyl-ACP (n-C12:0ACP) + Glycerol 3-phosphate => 1-dodecanoyl-sn-glycerol 3-phosphate + Acyl carrier protein | cytosol | 2.3.1.15 | - | -
AGPAT120: 1-tetradecanoyl-sn-glycerol 3-phosphate O-acyltransferase (n-C12:0) | 1-dodecanoyl-sn-glycerol 3-phosphate + Dodecanoyl-ACP (n-C12:0ACP) => Acyl carrier protein + 1,2-didodecanoyl-sn-glycerol 3-phosphate | cytosol | 2.3.1.51 | - | -
DASYN120: CDP-diacylglycerol synthetase (n-C12:0) | CTP + H+ + 1,2-didodecanoyl-sn-glycerol 3-phosphate => CDP-1,2-didodecanoylglycerol + Diphosphate | cytosol | 2.7.7.41 | FOGANPOJ_01085 | -
PGSA120: Phosphatidylglycerol synthase (n-C12:0) | CDP-1,2-didodecanoylglycerol + Glycerol 3-phosphate => CMP + H+ + Phosphatidylglycerophosphate (didodecanoyl, n-C12:0) | cytosol | 2.7.8.5 | - | -
G3PAT141: Glycerol-3-phosphate acyltransferase (C14:1) | Glycerol 3-phosphate + Cis-tetradec-7-enoyl-[acyl-carrier protein] (n-C14:1) => 1-tetradec-7-enoyl-sn-glycerol 3-phosphate + Acyl carrier protein | cytosol | 2.3.1.15 | - | -
AGPAT141: 1-tetradec-7-enoyl-sn-glycerol 3-phosphate O-acyltransferase (n-C14:1) | 1-tetradec-7-enoyl-sn-glycerol 3-phosphate + Cis-tetradec-7-enoyl-[acyl-carrier protein] (n-C14:1) => Acyl carrier protein + 1,2-ditetradec-7-enoyl-sn-glycerol 3-phosphate | cytosol | 2.3.1.51 | - | -
DASYN141: CDP-diacylglycerol synthetase (n-C14:1) | CTP + H+ + 1,2-ditetradec-7-enoyl-sn-glycerol 3-phosphate => CDP-1,2-ditetradec-7-enoylglycerol + Diphosphate | cytosol | 2.7.7.41 | FOGANPOJ_01085 | -
PGSA141: Phosphatidylglycerol synthase (n-C14:1) | CDP-1,2-ditetradec-7-enoylglycerol + Glycerol 3-phosphate => CMP + H+ + Phosphatidylglycerophosphate (ditetradec-7-enoyl, n-C14:1) | cytosol | - | - | -
G3PAT161: Glycerol-3-phosphate acyltransferase (C16:1) | Glycerol 3-phosphate + Cis-hexadec-9-enoyl-[acyl-carrier protein] (n-C16:1) => 1-hexadec-9-enoyl-sn-glycerol 3-phosphate + Acyl carrier protein | cytosol | 2.3.1.15 | - | -
AGPAT161: 1-hexadec-7-enoyl-sn-glycerol 3-phosphate O-acyltransferase (n-C16:1) | 1-hexadec-9-enoyl-sn-glycerol 3-phosphate + Cis-hexadec-9-enoyl-[acyl-carrier protein] (n-C16:1) => Acyl carrier protein + 1,2-dihexadec-9-enoyl-sn-glycerol 3-phosphate | cytosol | 2.3.1.51 | - | -
DASYN161: CDP-diacylglycerol synthetase (n-C16:1) | CTP + H+ + 1,2-dihexadec-9-enoyl-sn-glycerol 3-phosphate => CDP-1,2-dihexadec-9-enoylglycerol + Diphosphate | cytosol | 2.7.7.41 | FOGANPOJ_01085 | -
PGSA161: Phosphatidylglycerol synthase (n-C16:1) | CDP-1,2-dihexadec-9-enoylglycerol + Glycerol 3-phosphate => CMP + H+ + Phosphatidylglycerophosphate (dihexadec-9-enoyl, n-C16:1) | cytosol | 2.7.8.5 | - | -
PGSA160: Phosphatidylglycerol synthase (n-C16:0) | CDP-1,2-dihexadecanoylglycerol + Glycerol 3-phosphate => CMP + H+ + Phosphatidylglycerophosphate (dihexadecanoyl, n-C16:0) | cytosol | 2.7.8.5 | - | -
LPLIPAL2G141: Lysophospholipase L2 (2-acylglycerophosphoglycerol, n-C14:1) | 2-Acyl-sn-glycero-3-phosphoglycerol (n-C14:1) + H2O => Glycerophosphoglycerol + H+ + Tetradecenoate (n-C14:1) | cytosol | - | FOGANPOJ_00104 | -
LPLIPAL2G161: Lysophospholipase L2 (2-acylglycerophosphoglycerol, n-C16:1) | 2-Acyl-sn-glycero-3-phosphoglycerol (n-C16:1) + H2O => Glycerophosphoglycerol + H+ + Hexadecenoate (n-C16:1) | cytosol | - | FOGANPOJ_00104 | -
PGPP120pp: Phosphatidylglycerol phosphate phosphatase (periplasm, n-C14:0) | H2O + Phosphatidylglycerophosphate (didodecanoyl, n-C12:0) => Phosphatidylglycerol (didodecanoyl, n-C12:0) + Phosphate | periplasm | 3.1.3.27 | - | -
PLIPA1G120pp: Phospholipase A1 (phosphatidylglycerol, n-C12:0) (periplasm) | H2O + Phosphatidylglycerol (didodecanoyl, n-C12:0) => 2-Acyl-sn-glycero-3-phosphoglycerol (n-C12:0) + Dodecanoate (n-C12:0) + H+ | periplasm | - | - | -
PGPP141pp: Phosphatidylglycerol phosphate phosphatase (periplasm, n-C14:1) | H2O + Phosphatidylglycerophosphate (ditetradec-7-enoyl, n-C14:1) => Phosphatidylglycerol (ditetradec-7-enoyl, n-C14:1) + Phosphate | periplasm | - | - | -
PLIPA1G141pp: Phospholipase A1 (phosphatidylglycerol, n-C14:1) (periplasm) | H2O + Phosphatidylglycerol (ditetradec-7-enoyl, n-C14:1) => 2-Acyl-sn-glycero-3-phosphoglycerol (n-C14:1) + H+ + Tetradecenoate (n-C14:1) | periplasm | - | - | -
PGPP160pp: Phosphatidylglycerol phosphate phosphatase (periplasm, n-C16:0) | H2O + Phosphatidylglycerophosphate (dihexadecanoyl, n-C16:0) => Phosphatidylglycerol (dihexadecanoyl, n-C16:0) + Phosphate | periplasm | 3.1.3.27 | - | -
PLIPA1G160pp: Phospholipase A1 (phosphatidylglycerol, n-C16:0) (periplasm) | H2O + Phosphatidylglycerol (dihexadecanoyl, n-C16:0) => 2-Acyl-sn-glycero-3-phosphoglycerol (n-C16:0) + H+ + Hexadecanoate (n-C16:0) | periplasm | - | - | -
PGPP161pp: Phosphatidylglycerol phosphate phosphatase (periplasm, n-C16:1) | H2O + Phosphatidylglycerophosphate (dihexadec-9-enoyl, n-C16:1) => Phosphatidylglycerol (dihexadec-9-enoyl, n-C16:1) + Phosphate | periplasm | 3.1.3.27 | - | -
PLIPA1G161pp: Phospholipase A1 (phosphatidylglycerol, n-C16:1) (periplasm) | H2O + Phosphatidylglycerol (dihexadec-9-enoyl, n-C16:1) => 2-Acyl-sn-glycero-3-phosphoglycerol (n-C16:1) + H+ + Hexadecenoate (n-C16:1) | periplasm | - | - | -
PLIPA1E120pp: Phospholipase A1 (phosphatidylethanolamine, n-C12:0) (periplasm) | H2O + Phosphatidylethanolamine (didodecanoyl, n-C12:0) => 2-Acyl-sn-glycero-3-phosphoethanolamine (n-C12:0) + Dodecanoate (n-C12:0) + H+ | periplasm | - | - | -
PLIPA1E140pp: Phospholipase A1 (phosphatidylethanolamine, n-C14:0) (periplasm) | H2O + Phosphatidylethanolamine (ditetradecanoyl, n-C14:0) => 2-Acyl-sn-glycero-3-phosphoethanolamine (n-C14:0) + H+ + Tetradecanoate (n-C14:0) | periplasm | - | - | -
PLIPA1E141pp: Phospholipase A1 (phosphatidylethanolamine, n-C14:1) (periplasm) | H2O + Phosphatidylethanolamine (ditetradec-7-enoyl, n-C14:1) => 2-Acyl-sn-glycero-3-phosphoethanolamine (n-C14:1) + H+ + Tetradecenoate (n-C14:1) | periplasm | - | - | -
PLIPA1E160pp: Phospholipase A1 (phosphatidylethanolamine, n-C16:0) (periplasm) | H2O + Phosphatidylethanolamine (dihexadecanoyl, n-C16:0) => 2-Acyl-sn-glycero-3-phosphoethanolamine (n-C16:0) + H+ + Hexadecanoate (n-C16:0) | periplasm | 3.1.1.32 | - | -
PLIPA1E161pp: Phospholipase A1 (phosphatidylethanolamine, n-C16:1) (periplasm) | H2O + Phosphatidylethanolamine (dihexadec-9enoyl, n-C16:1) => 2-Acyl-sn-glycero-3-phosphoethanolamine (n-C16:1) + H+ + Hexadecenoate (n-C16:1) | periplasm | - | - | -
PLIPA1E180pp: Phospholipase A1 (phosphatidylethanolamine, n-C18:0) (periplasm) | H2O + Phosphatidylethanolamine (dioctadecanoyl, n-C18:0) => 2-Acyl-sn-glycero-3-phosphoethanolamine (n-C18:0) + H+ + Octadecanoate (n-C18:0) | periplasm | 3.1.1.32 | - | -
PLIPA1E181pp: Phospholipase A1 (phosphatidylethanolamine, n-C18:1) (periplasm) | H2O + Phosphatidylethanolamine (dioctadec-11-enoyl, n-C18:1) => 2-Acyl-sn-glycero-3-phosphoethanolamine (n-C18:1) + H+ + Octadecenoate (n-C18:1) | periplasm | - | - | -
PLIPA1G140pp: Phospholipase A1 (phosphatidylglycerol, n-C14:0) (periplasm) | H2O + Phosphatidylglycerol (ditetradecanoyl, n-C14:0) => 2-Acyl-sn-glycero-3-phosphoglycerol (n-C14:0) + H+ + Tetradecanoate (n-C14:0) | periplasm | - | - | -
PLIPA1G180pp: Phospholipase A1 (phosphatidylglycerol, n-C18:0) (periplasm) | H2O + Phosphatidylglycerol (dioctadecanoyl, n-C18:0) => 2-Acyl-sn-glycero-3-phosphoglycerol (n-C18:0) + H+ + Octadecanoate (n-C18:0) | periplasm | - | - | -
PLIPA1G181pp: Phospholipase A1 (phosphatidylglycerol, n-C18:1) (periplasm) | H2O + Phosphatidylglycerol (dioctadec-11-enoyl, n-C18:1) => 2-Acyl-sn-glycero-3-phosphoglycerol (n-C18:1) + H+ + Octadecenoate (n-C18:1) | periplasm | - | - | -

Genes: FOGANPOJ_00858, FOGANPOJ_00296, FOGANPOJ_01085, FOGANPOJ_00104